Ubiquinone and other terpenoid-quinone biosynthesis in Escherichia coli 178900
Subsystem of AGORA2 Escherichia coli 178900, a genome-scale metabolic model of Escherichia coli 178900, version 2.01. It holds 28 reactions and 17 genes.

reaction | equation | compartment | EC | gene rule | PMID
2OMMBOX: oxidoreductase | 2-Octaprenyl-3-methyl-6-methoxy-1,4-benzoquinone + NADPH + O2 → H2O + NADP+ + 2-Octaprenyl-3-methyl-5-hydroxy-6-methoxy-1,4-benzoquinone | cytosol | 1.14.13.- | 1116108.3.1042_16.peg | -
DMQMT2: 3-demethylubiquinone-9 3-o-methyltransferase | S-Adenosyl-L-methionine + 2-Octaprenyl-3-methyl-5-hydroxy-6-methoxy-1,4-benzoquinone ⇌ S-Adenosyl-L-homocysteine + Ubiquinone-8 | cytosol | 2.1.1.64 | 1116108.3.2711_11.peg or 1116108.3.2711_11.peg | -
AMMQT72: S-adenosylmethione,2-demthylmenaquinone methyltransferase (menaquinone 7) | S-Adenosyl-L-homocysteine + Menaquinol 7 + NADP+ → 2-Demethylmenaquinone 7 + S-Adenosyl-L-methionine + NADPH | cytosol | - | - | -
DHNAOT7: 1,4-dihydroxy-2-naphthoate polyprenyltransferase | 2-Demethylmenaquinone 7 + CO2 + NADH + Diphosphate → 1,4-Dihydroxy-2-naphthoate + all-trans-Heptaprenyl diphosphate + NAD+ | cytosol | 2.5.1.74 | - | -
DHNAOT: 1,4-dihydroxy-2-naphthoate octaprenyltransferase | 1,4-Dihydroxy-2-naphthoate + all-trans-Octaprenyl diphosphate → 2-Demethylmenaquinone 8 + CO2 + H+ + Diphosphate | cytosol | - | 1116108.3.4542.peg | -
AMMQT8r: S-adenosylmethione:2-demthylmenaquinone methyltransferase (menaquinone 8) | 2-Demethylmenaquinone 8 + S-Adenosyl-L-methionine ⇌ S-Adenosyl-L-homocysteine + H+ + Menaquinone 8 | cytosol | - | 1116108.3.4401.peg | -
DHNAOT4: 1,4-dihydroxy-2-naphthoate octaprenyltransferase | 1,4-Dihydroxy-2-naphthoate + H+ + all-trans-Octaprenyl diphosphate → 2-Demethylmenaquinol 8 + CO2 + Diphosphate | cytosol | 2.5.1.74 | - | -
AMMQLT8: S-adenosylmethione:2-demthylmenaquinole methyltransferase (menaquinone 8) | 2-Demethylmenaquinol 8 + S-Adenosyl-L-methionine → S-Adenosyl-L-homocysteine + H+ + Menaquinol 8 | cytosol | 2.1.1.163 | - | -
DMQMT: 3-Dimethylubiquinonol 3-methyltransferase | 2-Octaprenyl-3-methyl-5-hydroxy-6-methoxy-1,4-benzoquinol + S-Adenosyl-L-methionine → S-Adenosyl-L-homocysteine + H+ + Ubiquinol-8 | cytosol | 2.1.1.64 | - | -
OHPHM: 2-octaprenyl-6-hydroxyphenol methylase | 2-Octaprenyl-6-hydroxyphenol + S-Adenosyl-L-methionine → 2-Octaprenyl-6-methoxyphenol + S-Adenosyl-L-homocysteine + H+ | cytosol | 2.1.1.222, 2.1.1.64 | 1116108.3.2711_11.peg or 1116108.3.2711_11.peg | -
2OMPHH: 2-octaprenyl-6-methoxyphenol hydroxylase | 2-Octaprenyl-6-methoxyphenol + O2 → 2-Octaprenyl-6-methoxy-1,4-benzoquinone + H2O | cytosol | 1.14.13.- | 1116108.3.3387.peg | -
OMPHHX3: 2-octaprenyl-6-methoxyphenol hydroxylase (anaerobic) | 2-Octaprenyl-6-methoxyphenol + 2 ATP + 3 H2O + NAD+ → 2-Octaprenyl-6-methoxy-1,4-benzoquinol + 2 ADP + 3 H+ + NADH + 2 phosphate | cytosol | 1.14.13.- | - | -
OMBZLM: 2-Octaprenyl-6-methoxy-benzoquinol methylase | 2-Octaprenyl-6-methoxy-1,4-benzoquinol + S-Adenosyl-L-methionine → 2-Octaprenyl-3-methyl-6-methoxy- 1,4-benzoquinol + S-Adenosyl-L-homocysteine + H+ | cytosol | 2.1.1.201 | - | -
OMMBLHX3: 2-Octaprenyl-3-methyl-6-methoxy-1,4-benzoquinol hydroxylase (anaerobic) | 2-Octaprenyl-3-methyl-6-methoxy- 1,4-benzoquinol + 2 ATP + 3 H2O + NAD+ → 2-Octaprenyl-3-methyl-5-hydroxy-6-methoxy-1,4-benzoquinol + 2 ADP + 3 H+ + NADH + 2 phosphate | cytosol | 1.14.13.- | - | -
CHRPL: Chorismate pyruvate lyase | chorismate → 4-hydroxybenzoate + Pyruvate | cytosol | 4.1.3.40 | 1116108.3.4648_1.peg | -
HBZOPT: Hydroxybenzoate octaprenyltransferase | 4-hydroxybenzoate + all-trans-Octaprenyl diphosphate → 3-Octaprenyl-4-hydroxybenzoate + Diphosphate | cytosol | 2.5.1.39 | 1116108.3.4649_4.peg | -
OPHBDC: Octaprenyl-hydroxybenzoate decarboxylase | 3-Octaprenyl-4-hydroxybenzoate + H+ → 2-Octaprenylphenol + CO2 | cytosol | 4.1.1.- | 1116108.3.4409_6.peg | -
NOPHMO: R04987 | 2-Octaprenylphenol + H+ + NADPH + O2 → 2-Octaprenyl-6-hydroxyphenol + H2O + NADP+ | cytosol | 1.14.13.- | 1116108.3.3386.peg | -
OPHHX3: 2-Octaprenylphenol hydroxylase (anaerobic) | 2-Octaprenylphenol + 2 ATP + 3 H2O + NAD+ → 2-Octaprenyl-6-hydroxyphenol + 2 ADP + 3 H+ + NADH + 2 phosphate | cytosol | - | - | -
2S6HCC: 2 succinyl 6 hydroxy 2 4 cyclohexadiene 1 carboxylate synthase | 2-Oxoglutarate + H+ + Isochorismate ⇌ 2-Succinyl-6-hydroxy-2,4-cyclohexadiene-1-carboxylate + CO2 + Pyruvate | cytosol | 4.2.99.20, 2.2.1.9 | - | -
SUCBZS: O-succinylbenzoate-CoA synthase | 2-Succinyl-6-hydroxy-2,4-cyclohexadiene-1-carboxylate → H2O + o-Succinylbenzoate | cytosol | 4.2.1.- | 1116108.3.2744.peg | -
SUCBZL: o-succinylbenzoate-CoA ligase | ATP + CoA + o-Succinylbenzoate → AMP + Diphosphate + O-Succinylbenzoyl-CoA | cytosol | 6.2.1.26 | 1116108.3.2743.peg | -
DHNAS: 1,4-dihydroxy-2-naphthoyl-CoA synthase | H+ + O-Succinylbenzoyl-CoA → 1,4-Dihydroxy-2-naphthoyl-CoA + H2O | cytosol | - | EC178900_RS14295 | -
NCOAH: 1,4-dihydroxy-2-naphthoyl-CoA hydrolase | 1,4-Dihydroxy-2-naphthoyl-CoA + H2O → CoA + 1,4-Dihydroxy-2-naphthoate + H+ | cytosol | - | 1116108.3.2135.peg | -
NPHS: naphthoate synthase | O-Succinylbenzoyl-CoA → CoA + 1,4-Dihydroxy-2-naphthoate | cytosol | 4.1.3.36 | 1116108.3.2745.peg | -
ICHORS: isochorismate synthase | chorismate ⇌ Isochorismate | cytosol | 5.4.99.6 | 1116108.3.2748.peg | -
SEPHCHS: 2-succinyl-5-enolpyruvyl-6-hydroxy-3-cyclohexene-1-carboxylic-acid synthase | 2-Oxoglutarate + H+ + Isochorismate → 2-Succinyl-5-enolpyruvyl-6-hydroxy-3-cyclohexene-1-carboxylate + CO2 | cytosol | 2.2.1.9 | 1116108.3.2747.peg | -
SHCHCS3: 2-succinyl-6-hydroxy-2,4-cyclohexadiene-1-carboxylate synthase | 2-Succinyl-5-enolpyruvyl-6-hydroxy-3-cyclohexene-1-carboxylate → 2-Succinyl-6-hydroxy-2,4-cyclohexadiene-1-carboxylate + Pyruvate | cytosol | 4.2.99.20 | 1116108.3.2746.peg | -

Genes: 1116108.3.1042_16.peg, 1116108.3.3387.peg, 1116108.3.4401.peg, 1116108.3.4648_1.peg, 1116108.3.4542.peg, EC178900_RS14295, 1116108.3.2711_11.peg, 1116108.3.4649_4.peg, 1116108.3.2748.peg, 1116108.3.2135.peg, 1116108.3.3386.peg, 1116108.3.2745.peg, 1116108.3.4409_6.peg, 1116108.3.2747.peg, 1116108.3.2746.peg, 1116108.3.2743.peg, 1116108.3.2744.peg